EMBL GEMs Clostridium sartagoforme AAU1: Murein Recycling
Organism: Clostridium sartagoforme AAU1
23 reactions and 10 genes.
The model file names no subsystems; reactions are grouped by the subsystem or pathway that their identifiers have in BiGG, VMH, KEGG or MetaCyc, so a group may be only a fragment of its pathway.

1. Murein D,D-endopeptidase (murein4px4p) (periplasm)
   H2O + Two disacharide linked murein units, tetrapeptide corsslinked tetrapeptide (A2pm->D-ala) (middle of chain) -> Two linked disacharide tetrapeptide murein units (uncrosslinked, middle of chain)  (periplasm)

2. Murein lytic transglycosylase (murein4p4p) (periplasm)
   Two linked disacharide tetrapeptide murein units (uncrosslinked, middle of chain) -> 2 N-Acetyl-D-glucosamine(anhydrous)N-Acetylmuramyl-tetrapeptide  (periplasm)
   Genes: WP_016205690.1 or WP_016207197.1

3. GlcNAc-anhMurNAc tetrapeptide transport in via proton symport (periplasm)
   N-Acetyl-D-glucosamine(anhydrous)N-Acetylmuramyl-tetrapeptide [periplasm] + H+ [periplasm] -> N-Acetyl-D-glucosamine(anhydrous)N-Acetylmuramyl-tetrapeptide [cytosol] + H+ [cytosol]

4. N-Acetyl-D-glucosamine(anhydrous)N-Acetylmuramyl-tetrapeptide amidase
   N-Acetyl-D-glucosamine(anhydrous)N-Acetylmuramyl-tetrapeptide + H2O -> L-alanine-D-glutamate-meso-2,6-diaminoheptanedioate-D-alanine + N-Acetyl-D-glucosamine(anhydrous)N-Acetylmuramic acid  (cytosol)
   Genes: WP_016206260.1 or WP_083935719.1

5. Tetrapeptide L,D-carboxypeptidase
   L-alanine-D-glutamate-meso-2,6-diaminoheptanedioate-D-alanine + H2O -> L-alanine-D-glutamate-meso-2,6-diaminoheptanedioate + D-Alanine  (cytosol)
   Genes: WP_046999975.1

6. L-alanyl-gamma-D-glutamyl-meso-diaminopimelate hydrolase
   L-alanine-D-glutamate-meso-2,6-diaminoheptanedioate + H2O -> Meso-2,6-Diaminoheptanedioate + L-alanine-D-glutamate  (cytosol)

7. L-alanyl-gamma-glutamate epimerase, EC 5.1.1.20
   L-alanine-D-glutamate <-> L-alanine-L-glutamate  (cytosol)

8. L-alanyl-gamma-L-glutamate peptidase, EC 3.4.13.18
   L-alanine-L-glutamate + H2O -> L-Alanine + L-Glutamate  (cytosol)
   Genes: WP_016207997.1

9. UDP-N-acetylmuramate:L-alanyl-gamma-D-glutamyl-meso-diaminopimelate ligase
   L-alanine-D-glutamate-meso-2,6-diaminoheptanedioate + ATP + UDP-N-acetylmuramate -> ADP + H+ + Phosphate + UDP-N-acetylmuramoyl-L-alanyl-D-gamma-glutamyl-meso-2,6-diaminopimelate  (cytosol)

10. N-Acetyl-D-glucosamine(anhydrous)N-Acetylmuramyl beta -1,4-N-acetylglucosaminidase
   N-Acetyl-D-glucosamine(anhydrous)N-Acetylmuramic acid + H2O -> N-Acetyl-D-glucosamine + 1,6-anhydrous-N-Acetylmuramate  (cytosol)
   Genes: WP_016206036.1

11. N-acetylglucosamine kinase, EC 2.7.1.59
   N-Acetyl-D-glucosamine + ATP -> N-Acetyl-D-glucosamine 6-phosphate + ADP + H+  (cytosol)

12. 1,6-anhydrous-N-Acetylmuramate kinase
   1,6-anhydrous-N-Acetylmuramate + ATP + H2O -> N-acetylmuramate 6-phosphate + ADP + H+  (cytosol)

13. N-Acetyl-D-glucosamine(anhydrous)N-Acetylmuramyl-tetrapeptide L,D-carboxypeptidase
   N-Acetyl-D-glucosamine(anhydrous)N-Acetylmuramyl-tetrapeptide + H2O -> D-Alanine + N-Acetyl-D-glucosamine(anhydrous)N-Acetylmuramyl-tripeptide  (cytosol)
   Genes: WP_046999975.1

14. N-Acetyl-D-glucosamine(anhydrous)N-Acetylmuramyl-tripeptide amidase
   N-Acetyl-D-glucosamine(anhydrous)N-Acetylmuramyl-tripeptide + H2O -> L-alanine-D-glutamate-meso-2,6-diaminoheptanedioate + N-Acetyl-D-glucosamine(anhydrous)N-Acetylmuramic acid  (cytosol)
   Genes: WP_016206260.1 or WP_083935719.1

15. N-Acetyl-D-glucosamine(anhydrous)N-Acetylmuramyl-tripeptide beta -1,4-N-acetylglucosaminidase
   N-Acetyl-D-glucosamine(anhydrous)N-Acetylmuramyl-tripeptide + H2O -> N-Acetyl-D-glucosamine + 1,6-anhydrous-N-Acetylmuramyl-tripeptide  (cytosol)
   Genes: WP_016206036.1

16. Anhydrous-N-Acetylmuramyl-tripeptide amidase
   1,6-anhydrous-N-Acetylmuramyl-tripeptide + H2O -> L-alanine-D-glutamate-meso-2,6-diaminoheptanedioate + 1,6-anhydrous-N-Acetylmuramate  (cytosol)
   Genes: WP_016206260.1 or WP_083935719.1

17. N-Acetyl-D-glucosamine(anhydrous)N-Acetylmuramyl-tetrapeptide beta -1,4-N-acetylglucosaminidase
   N-Acetyl-D-glucosamine(anhydrous)N-Acetylmuramyl-tetrapeptide + H2O -> N-Acetyl-D-glucosamine + 1,6-anhydrous-N-Acetylmuramyl-tetrapeptide  (cytosol)
   Genes: WP_016206036.1

18. Anhydrous-N-Acetylmuramyl-tetrapeptide amidase
   1,6-anhydrous-N-Acetylmuramyl-tetrapeptide + H2O -> L-alanine-D-glutamate-meso-2,6-diaminoheptanedioate-D-alanine + 1,6-anhydrous-N-Acetylmuramate  (cytosol)
   Genes: WP_016206260.1 or WP_083935719.1

19. Anhydrous-N-Acetylmuramyl-tetrapeptide L,D-carboxypeptidase
   1,6-anhydrous-N-Acetylmuramyl-tetrapeptide + H2O -> D-Alanine + 1,6-anhydrous-N-Acetylmuramyl-tripeptide  (cytosol)
   Genes: WP_046999975.1

20. Murein L,D-endopeptidase (murein5px3p) (periplasm)
   H2O + Two disacharide linked murein units, pentapeptide corsslinked tripeptide (A2pm->A2pm) (middle of chain) -> Two linked disacharide pentapeptide and tripeptide murein units (uncrosslinked, middle of chain)  (periplasm)
   Genes: WP_016206223.1 or WP_016206730.1 or WP_051993151.1

21. Murein lytic transglycosylase (murein4p3p) (periplasm)
   Two linked disacharide tetrapeptide and tripeptide murein units (uncrosslinked, middle of chain) -> N-Acetyl-D-glucosamine(anhydrous)N-Acetylmuramyl-tripeptide + N-Acetyl-D-glucosamine(anhydrous)N-Acetylmuramyl-tetrapeptide  (periplasm)
   Genes: WP_016205690.1 or WP_016207197.1

22. N-Acetyl-D-glucosamine(anhydrous)N-Acetylmuramyl-tripeptide amidase (periplasm)
   N-Acetyl-D-glucosamine(anhydrous)N-Acetylmuramyl-tripeptide + H2O -> L-alanine-D-glutamate-meso-2,6-diaminoheptanedioate + N-Acetyl-D-glucosamine(anhydrous)N-Acetylmuramic acid  (periplasm)
   Genes: WP_016206260.1

23. Tripeptide (LalaDgluMdap) transport via ABC system (periplasm)
   ATP [cytosol] + H2O [cytosol] + L-alanine-D-glutamate-meso-2,6-diaminoheptanedioate [periplasm] -> L-alanine-D-glutamate-meso-2,6-diaminoheptanedioate [cytosol] + ADP [cytosol] + H+ [cytosol] + Phosphate [cytosol]

Genes: WP_046999975.1, WP_016206260.1, WP_083935719.1, WP_016206036.1, WP_016207997.1, WP_016206223.1, WP_016206730.1, WP_051993151.1, WP_016205690.1, WP_016207197.1